Biosynthesis of secondary metabolites in Saccharomyces cerevisiae S288C (part 3 of 5)
Subsystem of wMC1 (hongzhonglu/digital_cell_course), a genome-scale metabolic model of Saccharomyces cerevisiae S288C. It holds 692 reactions and 293 genes.
The model file names no subsystems; reactions are grouped by the subsystem or pathway that their identifiers have in BiGG, VMH, KEGG or MetaCyc, so a group may be only a fragment of its pathway.

344. S-adenosyl-L-methionine:3-hexaprenyl-4,5-dihydroxylate O-methyltransferase (No1) (r_0985No1)
   3-hexaprenyl-4,5-dihydroxybenzoic acid [mitochondrion] + S-adenosyl-L-methionine [mitochondrion] + 3.96825e-05 prot_O13525 [cytoplasm] + 3.96825e-05 prot_P27697 [cytoplasm] + 3.96825e-05 prot_P53318 [cytoplasm] + 3.96825e-05 prot_Q05779 [cytoplasm] + 3.96825e-05 prot_P49017 [cytoplasm] + 3.96825e-05 prot_P27680 [cytoplasm] + 3.96825e-05 prot_P41735 [cytoplasm] → 3-hexaprenyl-4-hydroxy-5-methoxybenzoic acid [mitochondrion] + H+ [mitochondrion] + S-adenosyl-L-homocysteine [mitochondrion]
   Genes: COQ4 and COQ8 and COQ6 and COQ9 and COQ5 and COQ3 and CAT5

345. S-adenosyl-methionine delta-24-sterol-c-methyltransferase (No1) (r_0986No1)
   S-adenosyl-L-methionine + zymosterol + 0.0252525 prot_P25087 → fecosterol + H+ + S-adenosyl-L-homocysteine  (cytoplasm)
   Genes: ERG6

346. squalene epoxidase (NAD) (No1) (r_1010No1)
   H+ [endoplasmic reticulum] + NADH [endoplasmic reticulum] + oxygen [endoplasmic reticulum] + squalene [endoplasmic reticulum] + 0.000862664 prot_P32476 [cytoplasm] → (S)-2,3-epoxysqualene [endoplasmic reticulum] + H2O [endoplasmic reticulum] + NAD [endoplasmic reticulum]
   Genes: ERG1

347. squalene epoxidase (NADP) (No1) (r_1011No1)
   H+ [endoplasmic reticulum] + NADPH [endoplasmic reticulum] + oxygen [endoplasmic reticulum] + squalene [endoplasmic reticulum] + 0.000862664 prot_P32476 [cytoplasm] → (S)-2,3-epoxysqualene [endoplasmic reticulum] + H2O [endoplasmic reticulum] + NADP(+) [endoplasmic reticulum]
   Genes: ERG1

348. tetrahydrofolate aminomethyltransferase (No1) (r_1030No1)
   5,10-methenyl-THF [mitochondrion] + H2O [mitochondrion] + 1.6898e-07 prot_P39726 [cytoplasm] + 1.6898e-07 prot_P48015 [cytoplasm] + 1.6898e-07 prot_P09624 [cytoplasm] + 1.6898e-07 prot_P49095 [cytoplasm] → 5-formyltetrahydrofolic acid [mitochondrion] + H+ [mitochondrion]
   Genes: GCV3 and GCV1 and LPD1 and GCV2

349. trans-pentaprenyltranstransferase (No1) (r_1047No1)
   isopentenyl diphosphate [mitochondrion] + pentaprenyl diphosphate [mitochondrion] + 0.00750751 prot_P18900 [cytoplasm] → diphosphate [mitochondrion] + hexaprenyl diphosphate [mitochondrion]
   Genes: COQ1

350. hydroxybenzoate octaprenyltransferase (No1) (r_0555No1)
   4-hydroxybenzoate [mitochondrion] + hexaprenyl diphosphate [mitochondrion] + 0.0366188 prot_P32378 [cytoplasm] → 3-hexaprenyl-4-hydroxybenzoic acid [mitochondrion] + diphosphate [mitochondrion]
   Genes: COQ2

351. elongase I (3-oxotetradecanoyl-CoA) (No1) (r_2154No1)
   lauroyl-CoA [endoplasmic reticulum membrane] + malonyl-CoA [endoplasmic reticulum membrane] + H+ [endoplasmic reticulum membrane] + 0.000102881 prot_P39540 [cytoplasm] → CO2 [endoplasmic reticulum membrane] + CoA [endoplasmic reticulum membrane] + 3-oxotetradecanoyl-CoA [endoplasmic reticulum membrane]
   Genes: ELO1

352. B-ketoacyl-CoA reductase ((S)-3-hydroxytetradecanoyl-CoA) (No1) (r_2161No1)
   H+ [endoplasmic reticulum membrane] + 3-oxotetradecanoyl-CoA [endoplasmic reticulum membrane] + NADPH [endoplasmic reticulum membrane] + 2.36407e-06 prot_P38286 [cytoplasm] → NADP(+) [endoplasmic reticulum membrane] + (S)-3-hydroxytetradecanoyl-CoA [endoplasmic reticulum membrane]
   Genes: IFA38

353. B-hydroxyacyl-CoA dehydratase (trans-tetradec-2-enoyl-CoA) (No1) (r_2168No1)
   (S)-3-hydroxytetradecanoyl-CoA [endoplasmic reticulum membrane] + 2.95508e-10 prot_P40857 [cytoplasm] → H2O [endoplasmic reticulum membrane] + trans-tetradec-2-enoyl-CoA [endoplasmic reticulum membrane]
   Genes: PHS1

354. trans-2-enoyl-CoA reductase (n-C14:0CoA) (No1) (r_2175No1)
   H+ [endoplasmic reticulum membrane] + NADPH [endoplasmic reticulum membrane] + trans-tetradec-2-enoyl-CoA [endoplasmic reticulum membrane] + 0.00645995 prot_Q99190 [cytoplasm] → myristoyl-CoA [endoplasmic reticulum membrane] + NADP(+) [endoplasmic reticulum membrane]
   Genes: TSC13

355. elongase I (3-oxopalmitoyl-CoA) (No1) (r_2155No1)
   malonyl-CoA [endoplasmic reticulum membrane] + H+ [endoplasmic reticulum membrane] + myristoyl-CoA [endoplasmic reticulum membrane] + 2.01288e-05 prot_P39540 [cytoplasm] → CO2 [endoplasmic reticulum membrane] + CoA [endoplasmic reticulum membrane] + 3-oxopalmitoyl-CoA [endoplasmic reticulum membrane]
   Genes: ELO1

356. B-ketoacyl-CoA reductase ((S)-3-hydroxypalmitoyl-CoA) (No1) (r_2162No1)
   H+ [endoplasmic reticulum membrane] + 3-oxopalmitoyl-CoA [endoplasmic reticulum membrane] + NADPH [endoplasmic reticulum membrane] + 2.36407e-06 prot_P38286 [cytoplasm] → NADP(+) [endoplasmic reticulum membrane] + (S)-3-hydroxypalmitoyl-CoA [endoplasmic reticulum membrane]
   Genes: IFA38

357. B-hydroxyacyl-CoA dehydratase (trans-hexadec-2-enoyl-CoA) (No1) (r_2169No1)
   (S)-3-hydroxypalmitoyl-CoA [endoplasmic reticulum membrane] + 2.95508e-10 prot_P40857 [cytoplasm] → H2O [endoplasmic reticulum membrane] + trans-hexadec-2-enoyl-CoA [endoplasmic reticulum membrane]
   Genes: PHS1

358. trans-2-enoyl-CoA reductase (n-C16:0CoA) (No1) (r_2176No1)
   H+ [endoplasmic reticulum membrane] + NADPH [endoplasmic reticulum membrane] + trans-hexadec-2-enoyl-CoA [endoplasmic reticulum membrane] + 0.00645995 prot_Q99190 [cytoplasm] → palmitoyl-CoA [endoplasmic reticulum membrane] + NADP(+) [endoplasmic reticulum membrane]
   Genes: TSC13

359. elongase II (3-oxooctadecanoyl-CoA) (No1) (r_2156No1)
   malonyl-CoA [endoplasmic reticulum membrane] + H+ [endoplasmic reticulum membrane] + palmitoyl-CoA [endoplasmic reticulum membrane] + 0.000102881 prot_P25358 [cytoplasm] → CO2 [endoplasmic reticulum membrane] + CoA [endoplasmic reticulum membrane] + 3-oxooctadecanoyl-CoA [endoplasmic reticulum membrane]
   Genes: ELO2

360. B-ketoacyl-CoA reductase (3-hydroxyoctadecanoyl-CoA) (No1) (r_2163No1)
   H+ [endoplasmic reticulum membrane] + 3-oxooctadecanoyl-CoA [endoplasmic reticulum membrane] + NADPH [endoplasmic reticulum membrane] + 2.36407e-06 prot_P38286 [cytoplasm] → NADP(+) [endoplasmic reticulum membrane] + 3-hydroxyoctadecanoyl-CoA [endoplasmic reticulum membrane]
   Genes: IFA38

361. B-hydroxyacyl-CoA dehydratase (trans-octadec-2-enoyl-CoA) (No1) (r_2170No1)
   3-hydroxyoctadecanoyl-CoA [endoplasmic reticulum membrane] + 2.95508e-10 prot_P40857 [cytoplasm] → H2O [endoplasmic reticulum membrane] + trans-octadec-2-enoyl-CoA [endoplasmic reticulum membrane]
   Genes: PHS1

362. trans-2-enoyl-CoA reductase (n-C18:0CoA) (No1) (r_2177No1)
   H+ [endoplasmic reticulum membrane] + NADPH [endoplasmic reticulum membrane] + trans-octadec-2-enoyl-CoA [endoplasmic reticulum membrane] + 0.00645995 prot_Q99190 [cytoplasm] → stearoyl-CoA [endoplasmic reticulum membrane] + NADP(+) [endoplasmic reticulum membrane]
   Genes: TSC13

363. elongase II or III (3-oxoicosanoyl-CoA) (arm) (arm_r_2157)
   malonyl-CoA + H+ + stearoyl-CoA → pmet_r_2157  (endoplasmic reticulum membrane)
   Genes: ELO2 or ELO3

364. glycerol-3-phosphate acyltransferase (18:0), ER membrane (No1) (r_2310No1)
   stearoyl-CoA [endoplasmic reticulum membrane] + glycerol 3-phosphate [endoplasmic reticulum membrane] + 0.0030259 prot_P36148 [cytoplasm] → CoA [endoplasmic reticulum membrane] + 1-acyl-sn-glycerol 3-phosphate (18:0) [endoplasmic reticulum membrane]
   Genes: GPT2

365. 1-acyl-sn-glycerol-3-phosphate acyltransferase (1-18:0, 2-16:1), ER membrane (No1) (r_2336No1)
   palmitoleoyl-CoA(4-) [endoplasmic reticulum membrane] + 1-acyl-sn-glycerol 3-phosphate (18:0) [endoplasmic reticulum membrane] + 8.23045e-06 prot_Q08548 [cytoplasm] → CoA [endoplasmic reticulum membrane] + phosphatidate (1-18:0, 2-16:1) [endoplasmic reticulum membrane]
   Genes: ALE1

366. PA phosphatase (1-18:0, 2-16:1), ER membrane (No1) (r_2348No1)
   H2O [endoplasmic reticulum membrane] + phosphatidate (1-18:0, 2-16:1) [endoplasmic reticulum membrane] + 2.40015e-05 prot_P32567 [cytoplasm] → phosphate [endoplasmic reticulum membrane] + diglyceride (1-18:0, 2-16:1) [endoplasmic reticulum membrane]
   Genes: PAH1

367. DAG kinase (1-18:0, 2-16:1), ER membrane (No1) (r_2514No1)
   diglyceride (1-18:0, 2-16:1) [endoplasmic reticulum membrane] + CTP [endoplasmic reticulum membrane] + 1.38889e-05 prot_Q12382 [cytoplasm] → H+ [endoplasmic reticulum membrane] + phosphatidate (1-18:0, 2-16:1) [endoplasmic reticulum membrane] + CDP [endoplasmic reticulum membrane]
   Genes: DGK1

368. CDP-diacylglycerol synthase (1-18:0, 2-16:1), ER membrane (No1) (r_2434No1)
   H+ [endoplasmic reticulum membrane] + phosphatidate (1-18:0, 2-16:1) [endoplasmic reticulum membrane] + CTP [endoplasmic reticulum membrane] + 3.1141e-05 prot_P38221 [cytoplasm] → diphosphate [endoplasmic reticulum membrane] + CDP-diacylglycerol (1-18:0, 2-16:1) [endoplasmic reticulum membrane]
   Genes: CDS1

369. PS synthase (1-18:0, 2-16:1), ER membrane (No1) (r_2448No1)
   CDP-diacylglycerol (1-18:0, 2-16:1) [endoplasmic reticulum membrane] + L-serine [endoplasmic reticulum membrane] + 8.54701e-07 prot_P08456 [cytoplasm] → H+ [endoplasmic reticulum membrane] + CMP [endoplasmic reticulum membrane] + phosphatidyl-L-serine (1-18:0, 2-16:1) [endoplasmic reticulum membrane]
   Genes: CHO1

370. CDP-diacylglycerol synthase (1-18:0, 2-16:1), ER membrane (reversible) (No1) (r_2434_REVNo1)
   diphosphate [endoplasmic reticulum membrane] + CDP-diacylglycerol (1-18:0, 2-16:1) [endoplasmic reticulum membrane] + 3.1141e-05 prot_P38221 [cytoplasm] → H+ [endoplasmic reticulum membrane] + phosphatidate (1-18:0, 2-16:1) [endoplasmic reticulum membrane] + CTP [endoplasmic reticulum membrane]
   Genes: CDS1

371. CDP-diacylglycerol synthase (1-16:0, 2-16:1), ER membrane (No1) (r_2432No1)
   H+ [endoplasmic reticulum membrane] + phosphatidate (1-16:0, 2-16:1) [endoplasmic reticulum membrane] + CTP [endoplasmic reticulum membrane] + 3.1141e-05 prot_P38221 [cytoplasm] → diphosphate [endoplasmic reticulum membrane] + CDP-diacylglycerol (1-16:0, 2-16:1) [endoplasmic reticulum membrane]
   Genes: CDS1

372. PS synthase (1-16:0, 2-16:1), ER membrane (No1) (r_2446No1)
   CDP-diacylglycerol (1-16:0, 2-16:1) [endoplasmic reticulum membrane] + L-serine [endoplasmic reticulum membrane] + 8.54701e-07 prot_P08456 [cytoplasm] → H+ [endoplasmic reticulum membrane] + CMP [endoplasmic reticulum membrane] + phosphatidyl-L-serine (1-16:0, 2-16:1) [endoplasmic reticulum membrane]
   Genes: CHO1

373. CDP-diacylglycerol synthase (1-16:0, 2-16:1), ER membrane (reversible) (No1) (r_2432_REVNo1)
   diphosphate [endoplasmic reticulum membrane] + CDP-diacylglycerol (1-16:0, 2-16:1) [endoplasmic reticulum membrane] + 3.1141e-05 prot_P38221 [cytoplasm] → H+ [endoplasmic reticulum membrane] + phosphatidate (1-16:0, 2-16:1) [endoplasmic reticulum membrane] + CTP [endoplasmic reticulum membrane]
   Genes: CDS1

374. PA phosphatase (1-16:0, 2-16:1), ER membrane (No1) (r_2344No1)
   H2O [endoplasmic reticulum membrane] + phosphatidate (1-16:0, 2-16:1) [endoplasmic reticulum membrane] + 2.40015e-05 prot_P32567 [cytoplasm] → phosphate [endoplasmic reticulum membrane] + diglyceride (1-16:0, 2-16:1) [endoplasmic reticulum membrane]
   Genes: PAH1

375. DAG kinase (1-16:0, 2-16:1), ER membrane (No1) (r_2512No1)
   diglyceride (1-16:0, 2-16:1) [endoplasmic reticulum membrane] + CTP [endoplasmic reticulum membrane] + 1.38889e-05 prot_Q12382 [cytoplasm] → H+ [endoplasmic reticulum membrane] + phosphatidate (1-16:0, 2-16:1) [endoplasmic reticulum membrane] + CDP [endoplasmic reticulum membrane]
   Genes: DGK1

376. ethanolaminephosphotransferase (1-16:0, 2-16:1), ER membrane (No1) (r_2520No1)
   diglyceride (1-16:0, 2-16:1) [endoplasmic reticulum membrane] + CDP-ethanolamine [endoplasmic reticulum membrane] + 0.00469755 prot_P22140 [cytoplasm] → H+ [endoplasmic reticulum membrane] + CMP [endoplasmic reticulum membrane] + phosphatidylethanolamine (1-16:0, 2-16:1) [endoplasmic reticulum membrane]
   Genes: EPT1

377. PE methyltransferase (1-16:0, 2-16:1), ER membrane (arm) (arm_r_2488)
   phosphatidylethanolamine (1-16:0, 2-16:1) + S-adenosyl-L-methionine → pmet_r_2488  (endoplasmic reticulum membrane)
   Genes: CHO2 or OPI3

378. cholinephosphotransferase (1-16:0, 2-16:1), ER membrane (arm) (arm_r_2528)
   diglyceride (1-16:0, 2-16:1) + CDP-choline → pmet_r_2528  (endoplasmic reticulum membrane)
   Genes: EPT1 or CPT1

379. CDP-diacylglycerol synthase (1-16:1, 2-16:1), ER membrane (No1) (r_2433No1)
   H+ [endoplasmic reticulum membrane] + phosphatidate (1-16:1, 2-16:1) [endoplasmic reticulum membrane] + CTP [endoplasmic reticulum membrane] + 3.1141e-05 prot_P38221 [cytoplasm] → diphosphate [endoplasmic reticulum membrane] + CDP-diacylglycerol (1-16:1, 2-16:1) [endoplasmic reticulum membrane]
   Genes: CDS1

380. PS synthase (1-16:1, 2-16:1), ER membrane (No1) (r_2447No1)
   CDP-diacylglycerol (1-16:1, 2-16:1) [endoplasmic reticulum membrane] + L-serine [endoplasmic reticulum membrane] + 8.54701e-07 prot_P08456 [cytoplasm] → H+ [endoplasmic reticulum membrane] + CMP [endoplasmic reticulum membrane] + phosphatidyl-L-serine (1-16:1, 2-16:1) [endoplasmic reticulum membrane]
   Genes: CHO1

381. CDP-diacylglycerol synthase (1-16:1, 2-16:1), ER membrane (reversible) (No1) (r_2433_REVNo1)
   diphosphate [endoplasmic reticulum membrane] + CDP-diacylglycerol (1-16:1, 2-16:1) [endoplasmic reticulum membrane] + 3.1141e-05 prot_P38221 [cytoplasm] → H+ [endoplasmic reticulum membrane] + phosphatidate (1-16:1, 2-16:1) [endoplasmic reticulum membrane] + CTP [endoplasmic reticulum membrane]
   Genes: CDS1

382. PA phosphatase (1-16:1, 2-16:1), ER membrane (No1) (r_2346No1)
   H2O [endoplasmic reticulum membrane] + phosphatidate (1-16:1, 2-16:1) [endoplasmic reticulum membrane] + 2.40015e-05 prot_P32567 [cytoplasm] → phosphate [endoplasmic reticulum membrane] + diglyceride (1-16:1, 2-16:1) [endoplasmic reticulum membrane]
   Genes: PAH1

383. DAG kinase (1-16:1, 2-16:1), ER membrane (No1) (r_2513No1)
   diglyceride (1-16:1, 2-16:1) [endoplasmic reticulum membrane] + CTP [endoplasmic reticulum membrane] + 1.38889e-05 prot_Q12382 [cytoplasm] → H+ [endoplasmic reticulum membrane] + phosphatidate (1-16:1, 2-16:1) [endoplasmic reticulum membrane] + CDP [endoplasmic reticulum membrane]
   Genes: DGK1

384. ethanolaminephosphotransferase (1-16:1, 2-16:1), ER membrane (No1) (r_2521No1)
   diglyceride (1-16:1, 2-16:1) [endoplasmic reticulum membrane] + CDP-ethanolamine [endoplasmic reticulum membrane] + 0.00469755 prot_P22140 [cytoplasm] → H+ [endoplasmic reticulum membrane] + CMP [endoplasmic reticulum membrane] + phosphatidylethanolamine (1-16:1, 2-16:1) [endoplasmic reticulum membrane]
   Genes: EPT1

385. PE methyltransferase (1-16:1, 2-16:1), ER membrane (arm) (arm_r_2489)
   S-adenosyl-L-methionine + phosphatidylethanolamine (1-16:1, 2-16:1) → pmet_r_2489  (endoplasmic reticulum membrane)
   Genes: CHO2 or OPI3

386. cholinephosphotransferase (1-16:1, 2-16:1), ER membrane (arm) (arm_r_2529)
   diglyceride (1-16:1, 2-16:1) + CDP-choline → pmet_r_2529  (endoplasmic reticulum membrane)
   Genes: EPT1 or CPT1

387. CDP-diacylglycerol synthase (1-18:1, 2-16:1), ER membrane (No1) (r_2435No1)
   H+ [endoplasmic reticulum membrane] + phosphatidate (1-18:1, 2-16:1) [endoplasmic reticulum membrane] + CTP [endoplasmic reticulum membrane] + 3.1141e-05 prot_P38221 [cytoplasm] → diphosphate [endoplasmic reticulum membrane] + CDP-diacylglycerol (1-18:1, 2-16:1) [endoplasmic reticulum membrane]
   Genes: CDS1

388. PS synthase (1-18:1, 2-16:1), ER membrane (No1) (r_2449No1)
   CDP-diacylglycerol (1-18:1, 2-16:1) [endoplasmic reticulum membrane] + L-serine [endoplasmic reticulum membrane] + 8.54701e-07 prot_P08456 [cytoplasm] → H+ [endoplasmic reticulum membrane] + CMP [endoplasmic reticulum membrane] + phosphatidyl-L-serine (1-18:1, 2-16:1) [endoplasmic reticulum membrane]
   Genes: CHO1

389. CDP-diacylglycerol synthase (1-18:1, 2-16:1), ER membrane (reversible) (No1) (r_2435_REVNo1)
   diphosphate [endoplasmic reticulum membrane] + CDP-diacylglycerol (1-18:1, 2-16:1) [endoplasmic reticulum membrane] + 3.1141e-05 prot_P38221 [cytoplasm] → H+ [endoplasmic reticulum membrane] + phosphatidate (1-18:1, 2-16:1) [endoplasmic reticulum membrane] + CTP [endoplasmic reticulum membrane]
   Genes: CDS1

390. PA phosphatase (1-18:1, 2-16:1), ER membrane (No1) (r_2350No1)
   H2O [endoplasmic reticulum membrane] + phosphatidate (1-18:1, 2-16:1) [endoplasmic reticulum membrane] + 2.40015e-05 prot_P32567 [cytoplasm] → phosphate [endoplasmic reticulum membrane] + diglyceride (1-18:1, 2-16:1) [endoplasmic reticulum membrane]
   Genes: PAH1

391. DAG kinase (1-18:1, 2-16:1), ER membrane (No1) (r_2515No1)
   diglyceride (1-18:1, 2-16:1) [endoplasmic reticulum membrane] + CTP [endoplasmic reticulum membrane] + 1.38889e-05 prot_Q12382 [cytoplasm] → H+ [endoplasmic reticulum membrane] + phosphatidate (1-18:1, 2-16:1) [endoplasmic reticulum membrane] + CDP [endoplasmic reticulum membrane]
   Genes: DGK1

392. ethanolaminephosphotransferase (1-18:1, 2-16:1), ER membrane (No1) (r_2523No1)
   diglyceride (1-18:1, 2-16:1) [endoplasmic reticulum membrane] + CDP-ethanolamine [endoplasmic reticulum membrane] + 0.00469755 prot_P22140 [cytoplasm] → H+ [endoplasmic reticulum membrane] + CMP [endoplasmic reticulum membrane] + phosphatidylethanolamine (1-18:1, 2-16:1) [endoplasmic reticulum membrane]
   Genes: EPT1

393. PE methyltransferase (1-18:1, 2-16:1), ER membrane (arm) (arm_r_2491)
   S-adenosyl-L-methionine + phosphatidylethanolamine (1-18:1, 2-16:1) → pmet_r_2491  (endoplasmic reticulum membrane)
   Genes: CHO2 or OPI3

394. cholinephosphotransferase (1-18:1, 2-16:1), ER membrane (arm) (arm_r_2531)
   diglyceride (1-18:1, 2-16:1) + CDP-choline → pmet_r_2531  (endoplasmic reticulum membrane)
   Genes: EPT1 or CPT1

395. CDP-diacylglycerol synthase (1-16:0, 2-18:1), ER membrane (No1) (r_2436No1)
   H+ [endoplasmic reticulum membrane] + phosphatidate (1-16:0, 2-18:1) [endoplasmic reticulum membrane] + CTP [endoplasmic reticulum membrane] + 3.1141e-05 prot_P38221 [cytoplasm] → diphosphate [endoplasmic reticulum membrane] + CDP-diacylglycerol (1-16:0, 2-18:1) [endoplasmic reticulum membrane]
   Genes: CDS1

396. PS synthase (1-16:0, 2-18:1), ER membrane (No1) (r_2450No1)
   CDP-diacylglycerol (1-16:0, 2-18:1) [endoplasmic reticulum membrane] + L-serine [endoplasmic reticulum membrane] + 8.54701e-07 prot_P08456 [cytoplasm] → H+ [endoplasmic reticulum membrane] + CMP [endoplasmic reticulum membrane] + phosphatidyl-L-serine (1-16:0, 2-18:1) [endoplasmic reticulum membrane]
   Genes: CHO1

397. CDP-diacylglycerol synthase (1-16:0, 2-18:1), ER membrane (reversible) (No1) (r_2436_REVNo1)
   diphosphate [endoplasmic reticulum membrane] + CDP-diacylglycerol (1-16:0, 2-18:1) [endoplasmic reticulum membrane] + 3.1141e-05 prot_P38221 [cytoplasm] → H+ [endoplasmic reticulum membrane] + phosphatidate (1-16:0, 2-18:1) [endoplasmic reticulum membrane] + CTP [endoplasmic reticulum membrane]
   Genes: CDS1

398. PA phosphatase (1-16:0, 2-18:1), ER membrane (No1) (r_2345No1)
   H2O [endoplasmic reticulum membrane] + phosphatidate (1-16:0, 2-18:1) [endoplasmic reticulum membrane] + 2.40015e-05 prot_P32567 [cytoplasm] → phosphate [endoplasmic reticulum membrane] + diglyceride (1-16:0, 2-18:1) [endoplasmic reticulum membrane]
   Genes: PAH1

399. DAG kinase (1-16:0, 2-18:1), ER membrane (No1) (r_2516No1)
   diglyceride (1-16:0, 2-18:1) [endoplasmic reticulum membrane] + CTP [endoplasmic reticulum membrane] + 1.38889e-05 prot_Q12382 [cytoplasm] → H+ [endoplasmic reticulum membrane] + phosphatidate (1-16:0, 2-18:1) [endoplasmic reticulum membrane] + CDP [endoplasmic reticulum membrane]
   Genes: DGK1

400. ethanolaminephosphotransferase (1-16:0, 2-18:1), ER membrane (No1) (r_2524No1)
   diglyceride (1-16:0, 2-18:1) [endoplasmic reticulum membrane] + CDP-ethanolamine [endoplasmic reticulum membrane] + 0.00469755 prot_P22140 [cytoplasm] → H+ [endoplasmic reticulum membrane] + CMP [endoplasmic reticulum membrane] + phosphatidylethanolamine (1-16:0, 2-18:1) [endoplasmic reticulum membrane]
   Genes: EPT1

401. PE methyltransferase (1-16:0, 2-18:1), ER membrane (arm) (arm_r_2492)
   S-adenosyl-L-methionine + phosphatidylethanolamine (1-16:0, 2-18:1) → pmet_r_2492  (endoplasmic reticulum membrane)
   Genes: CHO2 or OPI3

402. cholinephosphotransferase (1-16:0, 2-18:1), ER membrane (arm) (arm_r_2532)
   diglyceride (1-16:0, 2-18:1) + CDP-choline → pmet_r_2532  (endoplasmic reticulum membrane)
   Genes: EPT1 or CPT1

403. CDP-diacylglycerol synthase (1-16:1, 2-18:1), ER membrane (No1) (r_2437No1)
   H+ [endoplasmic reticulum membrane] + phosphatidate (1-16:1, 2-18:1) [endoplasmic reticulum membrane] + CTP [endoplasmic reticulum membrane] + 3.1141e-05 prot_P38221 [cytoplasm] → diphosphate [endoplasmic reticulum membrane] + CDP-diacylglycerol (1-16:1, 2-18:1) [endoplasmic reticulum membrane]
   Genes: CDS1

404. PS synthase (1-16:1, 2-18:1), ER membrane (No1) (r_2451No1)
   CDP-diacylglycerol (1-16:1, 2-18:1) [endoplasmic reticulum membrane] + L-serine [endoplasmic reticulum membrane] + 8.54701e-07 prot_P08456 [cytoplasm] → H+ [endoplasmic reticulum membrane] + CMP [endoplasmic reticulum membrane] + phosphatidyl-L-serine (1-16:1, 2-18:1) [endoplasmic reticulum membrane]
   Genes: CHO1

405. CDP-diacylglycerol synthase (1-16:1, 2-18:1), ER membrane (reversible) (No1) (r_2437_REVNo1)
   diphosphate [endoplasmic reticulum membrane] + CDP-diacylglycerol (1-16:1, 2-18:1) [endoplasmic reticulum membrane] + 3.1141e-05 prot_P38221 [cytoplasm] → H+ [endoplasmic reticulum membrane] + phosphatidate (1-16:1, 2-18:1) [endoplasmic reticulum membrane] + CTP [endoplasmic reticulum membrane]
   Genes: CDS1

406. PA phosphatase (1-16:1, 2-18:1), ER membrane (No1) (r_2347No1)
   H2O [endoplasmic reticulum membrane] + phosphatidate (1-16:1, 2-18:1) [endoplasmic reticulum membrane] + 2.40015e-05 prot_P32567 [cytoplasm] → phosphate [endoplasmic reticulum membrane] + diglyceride (1-16:1, 2-18:1) [endoplasmic reticulum membrane]
   Genes: PAH1

407. DAG kinase (1-16:1, 2-18:1), ER membrane (No1) (r_2517No1)
   diglyceride (1-16:1, 2-18:1) [endoplasmic reticulum membrane] + CTP [endoplasmic reticulum membrane] + 1.38889e-05 prot_Q12382 [cytoplasm] → H+ [endoplasmic reticulum membrane] + phosphatidate (1-16:1, 2-18:1) [endoplasmic reticulum membrane] + CDP [endoplasmic reticulum membrane]
   Genes: DGK1

408. ethanolaminephosphotransferase (1-16:1, 2-18:1), ER membrane (No1) (r_2525No1)
   diglyceride (1-16:1, 2-18:1) [endoplasmic reticulum membrane] + CDP-ethanolamine [endoplasmic reticulum membrane] + 0.00469755 prot_P22140 [cytoplasm] → H+ [endoplasmic reticulum membrane] + CMP [endoplasmic reticulum membrane] + phosphatidylethanolamine (1-16:1, 2-18:1) [endoplasmic reticulum membrane]
   Genes: EPT1

409. PE methyltransferase (1-16:1, 2-18:1), ER membrane (arm) (arm_r_2493)
   S-adenosyl-L-methionine + phosphatidylethanolamine (1-16:1, 2-18:1) → pmet_r_2493  (endoplasmic reticulum membrane)
   Genes: CHO2 or OPI3

410. cholinephosphotransferase (1-16:1, 2-18:1), ER membrane (arm) (arm_r_2533)
   diglyceride (1-16:1, 2-18:1) + CDP-choline → pmet_r_2533  (endoplasmic reticulum membrane)
   Genes: EPT1 or CPT1

411. CDP-diacylglycerol synthase (1-18:0, 2-18:1), ER membrane (No1) (r_2438No1)
   H+ [endoplasmic reticulum membrane] + phosphatidate (1-18:0, 2-18:1) [endoplasmic reticulum membrane] + CTP [endoplasmic reticulum membrane] + 3.1141e-05 prot_P38221 [cytoplasm] → diphosphate [endoplasmic reticulum membrane] + CDP-diacylglycerol (1-18:0, 2-18:1) [endoplasmic reticulum membrane]
   Genes: CDS1

412. PS synthase (1-18:0, 2-18:1), ER membrane (No1) (r_2452No1)
   CDP-diacylglycerol (1-18:0, 2-18:1) [endoplasmic reticulum membrane] + L-serine [endoplasmic reticulum membrane] + 8.54701e-07 prot_P08456 [cytoplasm] → H+ [endoplasmic reticulum membrane] + CMP [endoplasmic reticulum membrane] + phosphatidyl-L-serine (1-18:0, 2-18:1) [endoplasmic reticulum membrane]
   Genes: CHO1

413. CDP-diacylglycerol synthase (1-18:0, 2-18:1), ER membrane (reversible) (No1) (r_2438_REVNo1)
   diphosphate [endoplasmic reticulum membrane] + CDP-diacylglycerol (1-18:0, 2-18:1) [endoplasmic reticulum membrane] + 3.1141e-05 prot_P38221 [cytoplasm] → H+ [endoplasmic reticulum membrane] + phosphatidate (1-18:0, 2-18:1) [endoplasmic reticulum membrane] + CTP [endoplasmic reticulum membrane]
   Genes: CDS1

414. PA phosphatase (1-18:0, 2-18:1), ER membrane (No1) (r_2349No1)
   H2O [endoplasmic reticulum membrane] + phosphatidate (1-18:0, 2-18:1) [endoplasmic reticulum membrane] + 2.40015e-05 prot_P32567 [cytoplasm] → phosphate [endoplasmic reticulum membrane] + diglyceride (1-18:0, 2-18:1) [endoplasmic reticulum membrane]
   Genes: PAH1

415. DAG kinase (1-18:0, 2-18:1), ER membrane (No1) (r_2518No1)
   diglyceride (1-18:0, 2-18:1) [endoplasmic reticulum membrane] + CTP [endoplasmic reticulum membrane] + 1.38889e-05 prot_Q12382 [cytoplasm] → H+ [endoplasmic reticulum membrane] + phosphatidate (1-18:0, 2-18:1) [endoplasmic reticulum membrane] + CDP [endoplasmic reticulum membrane]
   Genes: DGK1

416. ethanolaminephosphotransferase (1-18:0, 2-18:1), ER membrane (No1) (r_2526No1)
   diglyceride (1-18:0, 2-18:1) [endoplasmic reticulum membrane] + CDP-ethanolamine [endoplasmic reticulum membrane] + 0.00469755 prot_P22140 [cytoplasm] → H+ [endoplasmic reticulum membrane] + CMP [endoplasmic reticulum membrane] + phosphatidylethanolamine (1-18:0, 2-18:1) [endoplasmic reticulum membrane]
   Genes: EPT1

417. PE methyltransferase (1-18:0, 2-18:1), ER membrane (arm) (arm_r_2494)
   S-adenosyl-L-methionine + phosphatidylethanolamine (1-18:0, 2-18:1) → pmet_r_2494  (endoplasmic reticulum membrane)
   Genes: CHO2 or OPI3

418. cholinephosphotransferase (1-18:0, 2-18:1), ER membrane (arm) (arm_r_2534)
   diglyceride (1-18:0, 2-18:1) + CDP-choline → pmet_r_2534  (endoplasmic reticulum membrane)
   Genes: EPT1 or CPT1

419. CDP-diacylglycerol synthase (1-18:1, 2-18:1), ER membrane (No1) (r_2439No1)
   H+ [endoplasmic reticulum membrane] + phosphatidate (1-18:1, 2-18:1) [endoplasmic reticulum membrane] + CTP [endoplasmic reticulum membrane] + 3.1141e-05 prot_P38221 [cytoplasm] → diphosphate [endoplasmic reticulum membrane] + CDP-diacylglycerol (1-18:1, 2-18:1) [endoplasmic reticulum membrane]
   Genes: CDS1

420. PS synthase (1-18:1, 2-18:1), ER membrane (No1) (r_2453No1)
   CDP-diacylglycerol (1-18:1, 2-18:1) [endoplasmic reticulum membrane] + L-serine [endoplasmic reticulum membrane] + 8.54701e-07 prot_P08456 [cytoplasm] → H+ [endoplasmic reticulum membrane] + CMP [endoplasmic reticulum membrane] + phosphatidyl-L-serine (1-18:1, 2-18:1) [endoplasmic reticulum membrane]
   Genes: CHO1

421. CDP-diacylglycerol synthase (1-18:1, 2-18:1), ER membrane (reversible) (No1) (r_2439_REVNo1)
   diphosphate [endoplasmic reticulum membrane] + CDP-diacylglycerol (1-18:1, 2-18:1) [endoplasmic reticulum membrane] + 3.1141e-05 prot_P38221 [cytoplasm] → H+ [endoplasmic reticulum membrane] + phosphatidate (1-18:1, 2-18:1) [endoplasmic reticulum membrane] + CTP [endoplasmic reticulum membrane]
   Genes: CDS1

422. PA phosphatase (1-18:1, 2-18:1), ER membrane (No1) (r_2351No1)
   H2O [endoplasmic reticulum membrane] + phosphatidate (1-18:1, 2-18:1) [endoplasmic reticulum membrane] + 2.40015e-05 prot_P32567 [cytoplasm] → phosphate [endoplasmic reticulum membrane] + diglyceride (1-18:1, 2-18:1) [endoplasmic reticulum membrane]
   Genes: PAH1

423. DAG kinase (1-18:1, 2-18:1), ER membrane (No1) (r_2519No1)
   diglyceride (1-18:1, 2-18:1) [endoplasmic reticulum membrane] + CTP [endoplasmic reticulum membrane] + 1.38889e-05 prot_Q12382 [cytoplasm] → H+ [endoplasmic reticulum membrane] + phosphatidate (1-18:1, 2-18:1) [endoplasmic reticulum membrane] + CDP [endoplasmic reticulum membrane]
   Genes: DGK1

424. ethanolaminephosphotransferase (1-18:1, 2-18:1), ER membrane (No1) (r_2527No1)
   diglyceride (1-18:1, 2-18:1) [endoplasmic reticulum membrane] + CDP-ethanolamine [endoplasmic reticulum membrane] + 0.00469755 prot_P22140 [cytoplasm] → H+ [endoplasmic reticulum membrane] + CMP [endoplasmic reticulum membrane] + phosphatidylethanolamine (1-18:1, 2-18:1) [endoplasmic reticulum membrane]
   Genes: EPT1

425. PE methyltransferase (1-18:1, 2-18:1), ER membrane (arm) (arm_r_2495)
   S-adenosyl-L-methionine + phosphatidylethanolamine (1-18:1, 2-18:1) → pmet_r_2495  (endoplasmic reticulum membrane)
   Genes: CHO2 or OPI3

426. cholinephosphotransferase (1-18:1, 2-18:1), ER membrane (arm) (arm_r_2535)
   diglyceride (1-18:1, 2-18:1) + CDP-choline → pmet_r_2535  (endoplasmic reticulum membrane)
   Genes: EPT1 or CPT1

427. ethanolaminephosphotransferase (1-18:0, 2-16:1), ER membrane (No1) (r_2522No1)
   diglyceride (1-18:0, 2-16:1) [endoplasmic reticulum membrane] + CDP-ethanolamine [endoplasmic reticulum membrane] + 0.00469755 prot_P22140 [cytoplasm] → H+ [endoplasmic reticulum membrane] + CMP [endoplasmic reticulum membrane] + phosphatidylethanolamine (1-18:0, 2-16:1) [endoplasmic reticulum membrane]
   Genes: EPT1

428. PE methyltransferase (1-18:0, 2-16:1), ER membrane (arm) (arm_r_2490)
   S-adenosyl-L-methionine + phosphatidylethanolamine (1-18:0, 2-16:1) → pmet_r_2490  (endoplasmic reticulum membrane)
   Genes: CHO2 or OPI3

429. cholinephosphotransferase (1-18:0, 2-16:1), ER membrane (arm) (arm_r_2530)
   diglyceride (1-18:0, 2-16:1) + CDP-choline → pmet_r_2530  (endoplasmic reticulum membrane)
   Genes: EPT1 or CPT1

430. 1-acyl-sn-glycerol-3-phosphate acyltransferase (1-18:0, 2-18:1), ER membrane (arm) (arm_r_2337)
   oleoyl-CoA + 1-acyl-sn-glycerol 3-phosphate (18:0) → pmet_r_2337  (endoplasmic reticulum membrane)
   Genes: SLC1 or ALE1

431. dihydroxyacetone phosphate acyltransferase (18:0), ER membrane (No1) (r_2314No1)
   stearoyl-CoA [endoplasmic reticulum membrane] + dihydroxyacetone phosphate [endoplasmic reticulum membrane] + 0.0030259 prot_P36148 [cytoplasm] → CoA [endoplasmic reticulum membrane] + acylglycerone phosphate (18:0) [endoplasmic reticulum membrane]
   Genes: GPT2

432. B-hydroxyacyl-CoA dehydratase (trans-octadec-2-enoyl-CoA) (reversible) (No1) (r_2170_REVNo1)
   H2O [endoplasmic reticulum membrane] + trans-octadec-2-enoyl-CoA [endoplasmic reticulum membrane] + 2.95508e-10 prot_P40857 [cytoplasm] → 3-hydroxyoctadecanoyl-CoA [endoplasmic reticulum membrane]
   Genes: PHS1

433. glycerol-3-phosphate acyltransferase (16:0), ER membrane (arm) (arm_r_2308)
   palmitoyl-CoA + glycerol 3-phosphate → pmet_r_2308  (endoplasmic reticulum membrane)
   Genes: SCT1 or GPT2

434. dihydroxyacetone phosphate acyltransferase (16:0), ER membrane (arm) (arm_r_2312)
   palmitoyl-CoA + dihydroxyacetone phosphate → pmet_r_2312  (endoplasmic reticulum membrane)
   Genes: SCT1 or GPT2

435. B-hydroxyacyl-CoA dehydratase (trans-hexadec-2-enoyl-CoA) (reversible) (No1) (r_2169_REVNo1)
   H2O [endoplasmic reticulum membrane] + trans-hexadec-2-enoyl-CoA [endoplasmic reticulum membrane] + 2.95508e-10 prot_P40857 [cytoplasm] → (S)-3-hydroxypalmitoyl-CoA [endoplasmic reticulum membrane]
   Genes: PHS1

436. B-hydroxyacyl-CoA dehydratase (trans-tetradec-2-enoyl-CoA) (reversible) (No1) (r_2168_REVNo1)
   H2O [endoplasmic reticulum membrane] + trans-tetradec-2-enoyl-CoA [endoplasmic reticulum membrane] + 2.95508e-10 prot_P40857 [cytoplasm] → (S)-3-hydroxytetradecanoyl-CoA [endoplasmic reticulum membrane]
   Genes: PHS1

437. B-ketoacyl-CoA reductase (3-hydroxyicosanoyl-CoA) (No1) (r_2164No1)
   H+ [endoplasmic reticulum membrane] + 3-oxoicosanoyl-CoA [endoplasmic reticulum membrane] + NADPH [endoplasmic reticulum membrane] + 2.36407e-06 prot_P38286 [cytoplasm] → NADP(+) [endoplasmic reticulum membrane] + 3-hydroxyicosanoyl-CoA [endoplasmic reticulum membrane]
   Genes: IFA38

438. B-hydroxyacyl-CoA dehydratase (trans-icos-2-enoyl-CoA) (No1) (r_2171No1)
   3-hydroxyicosanoyl-CoA [endoplasmic reticulum membrane] + 2.95508e-10 prot_P40857 [cytoplasm] → H2O [endoplasmic reticulum membrane] + trans-icos-2-enoyl-CoA [endoplasmic reticulum membrane]
   Genes: PHS1

439. trans-2-enoyl-CoA reductase (n-C20:0CoA) (No1) (r_2178No1)
   H+ [endoplasmic reticulum membrane] + NADPH [endoplasmic reticulum membrane] + trans-icos-2-enoyl-CoA [endoplasmic reticulum membrane] + 0.00645995 prot_Q99190 [cytoplasm] → icosanoyl-CoA [endoplasmic reticulum membrane] + NADP(+) [endoplasmic reticulum membrane]
   Genes: TSC13

440. elongase II or III (3-oxodocosanoyl-CoA) (arm) (arm_r_2158)
   malonyl-CoA + H+ + icosanoyl-CoA → pmet_r_2158  (endoplasmic reticulum membrane)
   Genes: ELO2 or ELO3

441. B-hydroxyacyl-CoA dehydratase (trans-icos-2-enoyl-CoA) (reversible) (No1) (r_2171_REVNo1)
   H2O [endoplasmic reticulum membrane] + trans-icos-2-enoyl-CoA [endoplasmic reticulum membrane] + 2.95508e-10 prot_P40857 [cytoplasm] → 3-hydroxyicosanoyl-CoA [endoplasmic reticulum membrane]
   Genes: PHS1

442. B-ketoacyl-CoA reductase (3-hydroxydocosanoyl-CoA) (No1) (r_2165No1)
   H+ [endoplasmic reticulum membrane] + 3-oxodocosanoyl-CoA [endoplasmic reticulum membrane] + NADPH [endoplasmic reticulum membrane] + 2.36407e-06 prot_P38286 [cytoplasm] → NADP(+) [endoplasmic reticulum membrane] + 3-hydroxydocosanoyl-CoA [endoplasmic reticulum membrane]
   Genes: IFA38

443. B-hydroxyacyl-CoA dehydratase (trans-docos-2-enoyl-CoA) (No1) (r_2172No1)
   3-hydroxydocosanoyl-CoA [endoplasmic reticulum membrane] + 2.95508e-10 prot_P40857 [cytoplasm] → H2O [endoplasmic reticulum membrane] + trans-docos-2-enoyl-CoA [endoplasmic reticulum membrane]
   Genes: PHS1

444. trans-2-enoyl-CoA reductase (n-C22:0CoA) (No1) (r_2179No1)
   H+ [endoplasmic reticulum membrane] + NADPH [endoplasmic reticulum membrane] + trans-docos-2-enoyl-CoA [endoplasmic reticulum membrane] + 0.00645995 prot_Q99190 [cytoplasm] → docosanoyl-CoA [endoplasmic reticulum membrane] + NADP(+) [endoplasmic reticulum membrane]
   Genes: TSC13